One subsystem of AGORA2 Escherichia coli P0299483 3, a genome-scale metabolic model of Escherichia coli P0299483 3, version 2.01: 11 reactions and 13 genes.

reaction | equation | compartment | EC | gene rule | PMID
Acetyl Coenzyme A C-Acetyltransferase | 2 Acetyl-CoA <-> Acetoacetyl-CoA + CoA | cytosol | 2.3.1.9 | (ECP02994833_RS02940 or ECP02994833_RS14840 or ECP02994833_RS10535) or (ECP02994833_RS07910 or ECP02994833_RS10535 or ECP02994833_RS14840 or ECP02994833_RS02940) | -
anthranilate synthase | chorismate + L-glutamine -> anthranilate + L-glutamate + H+ + Pyruvate | cytosol | 4.1.3.27 | 1125650.3.1600_1.peg | -
anthranilate phosphoribosyltransferase | anthranilate + 5-Phospho-alpha-D-ribose 1-diphosphate -> Diphosphate + N-(5-Phospho-D-ribosyl)anthranilate | cytosol | 2.4.2.18 | 1125650.3.1599_5.peg | -
phosphoribosylanthranilate isomerase | N-(5-Phospho-D-ribosyl)anthranilate <-> 1-(2-Carboxyphenylamino)-1-deoxy-D-ribulose 5-phosphate | cytosol | 5.3.1.24 | 1125650.3.1598_9_6.peg | -
indole-3-glycerol-phosphate synthase | 1-(2-Carboxyphenylamino)-1-deoxy-D-ribulose 5-phosphate + H+ -> C-(3-Indolyl)-glycerol 3-phosphate + CO2 + H2O | cytosol | 4.1.1.48 | 1125650.3.1598_9_6.peg | -
tryptophan synthase (indoleglycerol phosphate) | C-(3-Indolyl)-glycerol 3-phosphate + L-serine -> Glyceraldehyde 3-phosphate + H2O + L-tryptophan | cytosol | 4.2.1.20 | 1125650.3.1596_10.peg or 1125650.3.1597_11.peg | -
(1S,2R)-1-C-(indol-3-yl)glycerol 3-phosphate | C-(3-Indolyl)-glycerol 3-phosphate <-> Glyceraldehyde 3-phosphate + Indole | cytosol | 4.2.1.20 | ECP02994833_RS15795 and ECP02994833_RS15790 | -
tryptophan synthase (indole) | Indole + L-serine -> H2O + L-tryptophan | cytosol | 4.2.1.122, 4.2.1.20 | ECP02994833_RS15790 and ECP02994833_RS15795 | -
Tryptophan 2-monooxygenase | O2 + L-tryptophan -> CO2 + H2O + Indole-3-acetamide | cytosol | 1.13.12.3 | - | -
Tryptophanase (L-tryptophan) irreversible | H2O + L-tryptophan -> Indole + Ammonium + Pyruvate | cytosol | - | - | -
anthranilate synthase 2 | chorismate + Ammonium -> anthranilate + H2O + H+ + Pyruvate | cytosol | 4.1.3.27 | ECP02994833_RS15780 and ECP02994833_RS15775 | -

Genes: ECP02994833_RS02940, ECP02994833_RS14840, ECP02994833_RS10535, ECP02994833_RS07910, 1125650.3.1599_5.peg, 1125650.3.1600_1.peg, ECP02994833_RS15780, ECP02994833_RS15775, 1125650.3.1598_9_6.peg, 1125650.3.1596_10.peg, 1125650.3.1597_11.peg, ECP02994833_RS15790, ECP02994833_RS15795

Subsystem: Tryptophan metabolism